Phenylalanine, tyrosine and tryptophan biosynthesis - Streptomyces sp. CCM_MD2014
KEGG pathway strd00400
Organism: Streptomyces sp. CCM_MD2014 (Prokaryotes > Bacteria > Actinomycetota > Streptomyces)
Derived from the reference map by orthology, which does not show that the pathway is active here.
Class: Metabolism > Amino acid metabolism

Shikimate pathway, phosphoenolpyruvate + erythrose-4P => chorismate (module M00022, partly present):
1) Phosphoenolpyruvate + D-Erythrose 4-phosphate => 2-Dehydro-3-deoxy-D-arabino-heptonate 7-phosphate. Phosphoenolpyruvate + D-Erythrose 4-phosphate + H2O <=> 2-Dehydro-3-deoxy-D-arabino-heptonate 7-phosphate + Orthophosphate (R01826, EC 2.5.1.54). Catalysed by 3-deoxy-7-phosphoheptulonate synthase: NI25_28600, NI25_24435.
2) 2-Dehydro-3-deoxy-D-arabino-heptonate 7-phosphate => 3-Dehydroquinate. 2-Dehydro-3-deoxy-D-arabino-heptonate 7-phosphate <=> 3-Dehydroquinate + Orthophosphate (R03083, EC 4.2.3.4). Catalysed by 3-dehydroquinate synthase: NI25_31740.
3) 3-Dehydroquinate <=> 3-Dehydroshikimate. 3-Dehydroquinate <=> 3-Dehydroshikimate + H2O (R03084, EC 4.2.1.10). Catalysed by 3-dehydroquinate dehydratase II: NI25_29365.
4) 3-Dehydroshikimate <=> Shikimate. Reaction R02413. No gene is listed for this step.
5) Shikimate => Shikimate 3-phosphate. ATP + Shikimate <=> ADP + Shikimate 3-phosphate (R02412, EC 2.7.1.71). Catalysed by shikimate kinase: NI25_31735.
6) Shikimate 3-phosphate <=> 5-O-(1-Carboxyvinyl)-3-phosphoshikimate. Phosphoenolpyruvate + Shikimate 3-phosphate <=> Orthophosphate + 5-O-(1-Carboxyvinyl)-3-phosphoshikimate (R03460, EC 2.5.1.19). Catalysed by 3-phosphoshikimate 1-carboxyvinyltransferase: NI25_13105, NI25_24450.
7) 5-O-(1-Carboxyvinyl)-3-phosphoshikimate => Chorismate. 5-O-(1-Carboxyvinyl)-3-phosphoshikimate <=> Chorismate + Orthophosphate (R01714, EC 4.2.3.5). Catalysed by chorismate synthase: NI25_31730, NI25_24460.

Tryptophan biosynthesis, chorismate => tryptophan (module M00023, partly present):
1) Chorismate => Anthranilate. Chorismate + Ammonia <=> Anthranilate + Pyruvate + H2O (R00985, EC 4.1.3.27). Catalysed by anthranilate synthase component I: NI25_28955. Alternatively: Chorismate + L-Glutamine <=> Anthranilate + Pyruvate + L-Glutamate (R00986, EC 4.1.3.27). Catalysed by anthranilate synthase component I: NI25_28955.
2) Anthranilate <=> N-(5-Phospho-D-ribosyl)anthranilate. N-(5-Phospho-D-ribosyl)anthranilate + Diphosphate <=> Anthranilate + 5-Phospho-alpha-D-ribose 1-diphosphate (R01073, EC 2.4.2.18). Catalysed by anthranilate phosphoribosyltransferase: NI25_28440.
3) N-(5-Phospho-D-ribosyl)anthranilate <=> 1-(2-Carboxyphenylamino)-1-deoxy-D-ribulose 5-phosphate (R03509, EC 5.3.1.24). Catalysed by phosphoribosyl isomerase A: NI25_28925.
4) 1-(2-Carboxyphenylamino)-1-deoxy-D-ribulose 5-phosphate <=> Indoleglycerol phosphate. 1-(2-Carboxyphenylamino)-1-deoxy-D-ribulose 5-phosphate <=> Indoleglycerol phosphate + CO2 + H2O (R03508, EC 4.1.1.48). Catalysed by indole-3-glycerol phosphate synthase: NI25_28975.
5) Indoleglycerol phosphate <=> L-Tryptophan. L-Serine + Indoleglycerol phosphate <=> L-Tryptophan + D-Glyceraldehyde 3-phosphate + H2O (R02722, EC 4.2.1.20). Catalysed by tryptophan synthase alpha chain: NI25_28985; tryptophan synthase beta chain: NI25_28980.

Phenylalanine biosynthesis, chorismate => phenylpyruvate => phenylalanine (module M00024, partly present):
1) Chorismate <=> Prephenate (R01715, EC 5.4.99.5). Catalysed by chorismate mutase: NI25_29070; chorismate mutase: NI25_15005; chorismate mutase: NI25_30410.
2) Prephenate => Phenylpyruvate. Prephenate <=> Phenylpyruvate + H2O + CO2 (R01373, EC 4.2.1.51). Catalysed by prephenate dehydratase: NI25_19565.
3) Phenylpyruvate <=> L-Phenylalanine. L-Phenylalanine + 2-Oxoglutarate <=> Phenylpyruvate + L-Glutamate (R00694, EC 2.6.1.1, 2.6.1.9). Catalysed by aspartate aminotransferase: NI25_15810; histidinol-phosphate aminotransferase: NI25_26855, NI25_19475, NI25_28905, NI25_29915.

Tyrosine biosynthesis, chorismate => HPP => tyrosine (module M00025, partly present):
1) Chorismate <=> Prephenate. Reaction R01715 (NI25_29070, NI25_15005, NI25_30410), as in step 1 of module M00024.
2) Prephenate <=> 3-(4-Hydroxyphenyl)pyruvate. Prephenate + NAD+ <=> 3-(4-Hydroxyphenyl)pyruvate + CO2 + NADH + H+ (R01728, EC 1.3.1.12). Catalysed by prephenate dehydrogenase: NI25_30415.
3) 3-(4-Hydroxyphenyl)pyruvate <=> L-Tyrosine. L-Tyrosine + 2-Oxoglutarate <=> 3-(4-Hydroxyphenyl)pyruvate + L-Glutamate (R00734, EC 2.6.1.1, 2.6.1.9). Catalysed by aspartate aminotransferase: NI25_15810; histidinol-phosphate aminotransferase: NI25_26855, NI25_19475, NI25_28905, NI25_29915.

Further reactions:
* L-Arogenate => L-Phenylalanine. L-Arogenate <=> L-Phenylalanine + H2O + CO2 (R00691, EC 4.2.1.51). Catalysed by prephenate dehydratase: NI25_19565.
* Indoleglycerol phosphate <=> Indole. Indoleglycerol phosphate <=> Indole + D-Glyceraldehyde 3-phosphate (R02340, EC 4.2.1.20). Catalysed by tryptophan synthase alpha chain: NI25_28985; tryptophan synthase beta chain: NI25_28980.
* Indole => L-Tryptophan. L-Serine + Indole <=> L-Tryptophan + H2O (R00674, EC 4.2.1.20). Catalysed by tryptophan synthase alpha chain: NI25_28985; tryptophan synthase beta chain: NI25_28980.
* L-Phenylalanine => L-Tyrosine. Tetrahydrobiopterin + L-Phenylalanine + Oxygen <=> Dihydrobiopterin + L-Tyrosine + H2O (R01795, EC 1.14.16.1). Catalysed by phenylalanine-4-hydroxylase: NI25_00525.
